One subsystem of 24_shewanella_putrefaciens_gca_900457125 (hariszaf/metabolic_toy_model), a genome-scale metabolic model of an organism or community that the file does not name: 7 reactions and 4 genes.
The model file names no subsystems; reactions are grouped by the subsystem or pathway that their identifiers have in BiGG, VMH, KEGG or MetaCyc, so a group may be only a fragment of its pathway.

- ATP + Toxopyrimidine -> ADP + H+ + 4-Amino-5-phosphomethyl-2-methylpyrimidine in the cytosol. ATP:4-amino-5-hydroxymethyl-2-methylpyrimidine 5-phosphotransferase (EC 2.7.1.49), encoded by ENSB:y-BbRbjghfjhExz.
- ATP + H+ + 4-Amino-5-phosphomethyl-2-methylpyrimidine -> ADP + 4-Amino-2-methyl-5-diphosphomethylpyrimidine in the cytosol. ATP:4-amino-2-methyl-5-phosphomethylpyrimidine phosphotransferase (EC 2.7.4.7), encoded by ENSB:y-BbRbjghfjhExz.
- 4-Methyl-5--2-phosphoethyl-thiazole + 4-Amino-2-methyl-5-diphosphomethylpyrimidine -> PPi + Thiamine phosphate in the cytosol. 2-methyl-4-amino-5-hydroxymethylpyrimidine-diphosphate:4-methyl-5-(2-phosphoethyl)-thiazole 2-methyl-4-aminopyridine-5-methenyltransferase (EC 2.5.1.3), encoded by ENSB:y-BbRbjghfjhExz.
- ATP + H+ + Thiamine phosphate -> ADP + TPP in the cytosol. ATP:thiamin-phosphate phosphotransferase (EC 2.7.4.16), encoded by ENSB:fOkRV1pDa4xYlQO.
- 2 H+ + 4-Amino-2-methyl-5-diphosphomethylpyrimidine + 2-(2-Carboxy-4-methylthiazol-5-yl)ethyl phosphate -> CO2 + PPi + Thiamine phosphate in the cytosol. thiamine-phosphate diphosphorylase (EC 2.5.1.3), encoded by ENSB:y-BbRbjghfjhExz.
- S-Adenosyl-L-methionine + AIR <-> Formate + L-Methionine + H+ + CO + 4-Amino-5-phosphomethyl-2-methylpyrimidine + 5'-Deoxyadenosine in the cytosol. thiC (gene name) (EC 4.1.99.17), encoded by ENSB:GyYK2t1jauIrkga.
- Pyruvate + H+ + Glyceraldehyde3-phosphate -> CO2 + 1-deoxy-D-xylulose5-phosphate in the cytosol. 1-Deoxy-D-xylulose-5-phosphate pyruvate-lyase (carboxylating) (EC 2.2.1.7), encoded by ENSB:QCoGQyaODE-88kZ.

Subsystem: Thiamine metabolism